One subsystem of blankName (saracardoso/Metabolic_Models), a genome-scale metabolic model of Homo sapiens: 17 reactions and 14 genes.

reaction | equation | compartment | EC | gene rule | PMID
MAR03240 | (13Z)-eicosenoyl-CoA + FAD -> FADH2 + trans,cis-2,13-eicosadienoyl-CoA | mitochondria | 1.3.8.7, 1.3.8.8, 1.3.8.9, 1.3.99.- | ACADVL or ACADL or ACADM or ACAD9 | -
MAR03241 | H2O + trans,cis-2,13-eicosadienoyl-CoA -> 3(S)-hydroxy-13-cis-eicosenoyl-CoA | mitochondria | 4.2.1.17 | HADHA and EHHADH and ECHS1 | -
MAR03242 | 3(S)-hydroxy-13-cis-eicosenoyl-CoA + NAD+ -> 3-oxo-13-cis-eicosenoyl-CoA + H+ + NADH | mitochondria | 1.1.1.35, 1.1.1.211 | HSD17B10 and HADHA and HADH | -
MAR03243 | 3-oxo-13-cis-eicosenoyl-CoA + CoA -> acetyl-CoA + cis-vaccenoyl-CoA | mitochondria | 2.3.1.16, 1.1.1.211 | HADHA and HADHB and ACAA2 | -
MAR03244 | cis-vaccenoyl-CoA + FAD -> FADH2 + trans,cis-octadeca-2,11-dienoyl-CoA | mitochondria | 1.3.8.7, 1.3.8.8, 1.3.8.9, 1.3.99.- | ACADVL or ACADL or ACADM or ACAD9 | -
MAR03245 | H2O + trans,cis-octadeca-2,11-dienoyl-CoA -> (S)-3-hydroxy-11-cis-octadecenoyl-CoA | mitochondria | 4.2.1.17 | HADHA and EHHADH and ECHS1 | -
MAR03246 | (S)-3-hydroxy-11-cis-octadecenoyl-CoA + NAD+ -> 3-oxo-11-cis-octadecenoyl-CoA + H+ + NADH | mitochondria | 1.1.1.35, 1.1.1.211 | HSD17B10 and HADHA and HADH | -
MAR03247 | 3-oxo-11-cis-octadecenoyl-CoA + CoA -> acetyl-CoA + palmitoleoyl-CoA | mitochondria | 2.3.1.16, 1.1.1.211 | HADHA and HADHB and ACAA2 | -
MAR03250 | FAD + palmitoleoyl-CoA -> FADH2 + trans,cis-hexadeca-2,9-dienoyl-CoA | mitochondria | 1.3.8.7, 1.3.8.8, 1.3.8.9, 1.3.99.- | ACADVL or ACADL or ACADM or ACAD9 | 1047780, 8973539, 11135616
MAR03252 | H2O + trans,cis-hexadeca-2,9-dienoyl-CoA -> (S)-3-hydroxypalmitoleoyl-CoA | mitochondria | 4.2.1.17 | HADHA and EHHADH and ECHS1 | 9920399, 10407780, 9568246, 7923814
MAR03254 | (S)-3-hydroxypalmitoleoyl-CoA + NAD+ -> 3-oxopalmitoleoyl-CoA + H+ + NADH | mitochondria | 1.1.1.35, 1.1.1.211 | HSD17B10 and HADHA and HADH | 7923814, 8319713, 11427448, 9920399
MAR03256 | 3-oxopalmitoleoyl-CoA + CoA -> (7Z)-tetradecenoyl-CoA + acetyl-CoA | mitochondria | 2.3.1.16, 1.1.1.211 | HADHA and HADHB and ACAA2 | 7923814, 9920399, 9568246
MAR03258 | (7Z)-tetradecenoyl-CoA + FAD -> FADH2 + trans,cis-myristo-2,7-dienoyl-CoA | mitochondria | 1.3.8.7, 1.3.8.8, 1.3.8.9, 1.3.99.- | ACADVL or ACADL or ACADM or ACAD9 | 1047780, 8973539, 11135616
MAR03260 | H2O + trans,cis-myristo-2,7-dienoyl-CoA -> cis-(3S)-hydroxytetradec-7-enoyl-CoA | mitochondria | 4.2.1.17 | HADHA and EHHADH and ECHS1 | 9568246, 7923814, 9920399, 10407780
MAR03262 | cis-(3S)-hydroxytetradec-7-enoyl-CoA + NAD+ -> 3-oxomyrist-7-enoyl-CoA + H+ + NADH | mitochondria | 1.1.1.35, 1.1.1.211 | HSD17B10 and HADHA and HADH | 8319713, 11427448, 9920399, 7923814
MAR03264 | 3-oxomyrist-7-enoyl-CoA + CoA -> (5Z)-dodecenoyl-CoA + acetyl-CoA | mitochondria | 2.3.1.16, 1.1.1.211 | HADHA and HADHB and ACAA2 | 9920399, 9568246, 7923814
MAR03272 | (2E)-dodecenoyl-CoA <-> (5Z)-dodecenoyl-CoA | mitochondria | 5.3.3.8, 5.3.3.- | ECH1 or ECI1 or ECI2 | 8486162

Genes: ACADVL, ACADL, ACADM, ACAD9, HADHA, EHHADH, ECHS1, HSD17B10, HADH, HADHB, ACAA2, ECH1, ECI1, ECI2

Subsystem: Beta oxidation of unsaturated fatty acids (n-7) (mitochondrial)